FNEB6-bin-2_model_KBase_model (celawson87/reverseEcology): Chloroalkane and chloroalkene degradation
Organism: an organism or community that the file does not name
3 reactions and 5 genes.
The model file names no subsystems; reactions are grouped by the subsystem or pathway that their identifiers have in BiGG, VMH, KEGG or MetaCyc, so a group may be only a fragment of its pathway.

- NAD + trans-3-Chloro-2-propene-1-ol ⇌ NADH + H+ + 3-Chloroallyl aldehyde in the cytosol_0. trans-3-Chloro-2-propene-1-ol:NAD+ oxidoreductase (EC 1.1.1.1), encoded by FNEB6-bin-2.genome.CDS.3130 or FNEB6-bin-2.genome.CDS.3344 or FNEB6-bin-2.genome.CDS.2811 or FNEB6-bin-2.genome.CDS.3275.
- NAD + cis-3-Chloro-2-propene-1-ol ⇌ NADH + H+ + cis-3-Chloroallyl aldehyde in the cytosol_0. cis-3-Chloro-2-propene-1-ol:NAD+ oxidoreductase (EC 1.1.1.1), encoded by FNEB6-bin-2.genome.CDS.3275 or FNEB6-bin-2.genome.CDS.3130 or FNEB6-bin-2.genome.CDS.3344 or FNEB6-bin-2.genome.CDS.2811.
- H2O + Dichloromethane ⇌ Formaldehyde + 2 H+ + 2 Cl- in the cytosol_0. dichloromethane chloride lyase adding H2O chloride hydrolysing formaldehyde forming (EC 4.5.1.3), encoded by FNEB6-bin-2.genome.CDS.3250.